Cardiolipin Biosynthesis CL(a-13:0/i-21:0/i-20:0/i-12:0) (SMP0048411, PW049317)

Organism: Homo sapiens
Category: Disease

Summary
Cardiolipin (CL) is an important component of the inner mitochondrial membrane where it constitutes about 20% of the total lipid composition. It is essential for the optimal function of numerous enzymes that are involved in mitochondrial energy metabolism. (Wikipedia) Cardiolipin biosynthesis occurs mainly in the mitochondria, but there also exists an alternative synthesis route for CDP-diacylglycerol that takes place in the endoplasmic reticulum. This second route may supplement this pathway. All membrane-localized enzymes are coloured dark green in the image. First, dihydroxyacetone phosphate (or glycerone phosphate) from glycolysis is used by the cytosolic enzyme glycerol-3-phosphate dehydrogenase [NAD(+)] to synthesize sn-glycerol 3-phosphate. Second, the mitochondrial outer membrane enzyme glycerol-3-phosphate acyltransferase esterifies an acyl-group to the sn-1 position of sn-glycerol 3-phosphate to form 1-acyl-sn-glycerol 3-phosphate (lysophosphatidic acid or LPA). Third, the enzyme 1-acyl-sn-glycerol-3-phosphate acyltransferase converts LPA into phosphatidic acid (PA or 1,2-diacyl-sn-glycerol 3-phosphate) by esterifying an acyl-group to the sn-2 position of the glycerol backbone. PA is then transferred to the inner mitochondrial membrane to continue cardiolipin synthesis. Fourth, magnesium-dependent phosphatidate cytidylyltransferase catalyzes the conversion of PA into CDP-diacylglycerol. Fifth, CDP-diacylglycerol--glycerol-3-phosphate 3-phosphatidyltransferase synthesizes phosphatidylglycerophosphate (PGP). Sixth, phosphatidylglycerophosphatase and protein-tyrosine phosphatase dephosphorylates PGP to form phosphatidylglycerol (PG). Last, cardiolipin synthase catalyzes the synthesis of cardiolipin by transferring a phosphatidyl group from a second CDP-diacylglycerol to PG. It requires a divalent metal cation cofactor. Newly synthesized cardiolipins undergo remodeling, a process carried out by the enzyme tafazzin. A mutated tafazzin gene disrupts this post-synthetic remodeling and causes Barth syndrome (BTHS), an X-linked human disease (PMID: 16973164). BTHS patients seem to lack acyl specificity and consequently, many potential cardiolipin species can exist (PMID: 16226238).

Reactions
1. NADH + Dihydroxyacetone phosphate + Hydrogen Ion => NAD + Glycerol 3-phosphate; catalyst: Glycerol-3-phosphate dehydrogenase [NAD(+)], cytoplasmic (GPD1)
2. Anteisotridecanoyl-CoA + Glycerol 3-phosphate => Coenzyme A + LPA(a-13:0/0:0); catalyst: Glycerol-3-phosphate acyltransferase 1, mitochondrial (GPAM)
3. Isoheneicosanoyl-CoA + LPA(a-13:0/0:0) => Coenzyme A + PA(a-13:0/i-21:0); catalyst: 1-acyl-sn-glycerol-3-phosphate acyltransferase epsilon (AGPAT5)
4. Cytidine triphosphate + PA(a-13:0/i-21:0) => CDP-DG(a-13:0/i-21:0) + Pyrophosphate; catalyst: Phosphatidate cytidylyltransferase 2 (CDS2); EC 2.7.7.41
5. CDP-DG(a-13:0/i-21:0) + Glycerol 3-phosphate => Cytidine monophosphate + PGP(a-13:0/i-21:0); catalyst: CDP-diacylglycerol--glycerol-3-phosphate 3-phosphatidyltransferase, mitochondrial (PGS1); EC 2.7.8.5
6. PGP(a-13:0/i-21:0) + Water => PG(a-13:0/i-21:0) + Phosphate; catalyst: Phosphatidylglycerophosphatase and protein-tyrosine phosphatase 1 (PTPMT1)
7. PG(a-13:0/i-21:0) + CDP-DG(i-20:0/i-12:0) => Cytidine monophosphate + CL(a-13:0/i-21:0/i-20:0/i-12:0); catalyst: Cardiolipin synthase (CRLS1)

Linked pathways
Glycolysis via Dihydroxyacetone phosphate

Proteins
Phosphatidate cytidylyltransferase 2 (CDS2, O95674); Cardiolipin synthase (CRLS1, Q9UJA2); CDP-diacylglycerol--glycerol-3-phosphate 3-phosphatidyltransferase, mitochondrial (PGS1, Q32NB8); Glycerol-3-phosphate acyltransferase 1, mitochondrial (GPAM, Q9HCL2); Glycerol-3-phosphate dehydrogenase [NAD(+)], cytoplasmic (GPD1, P21695); Phosphatidylglycerophosphatase and protein-tyrosine phosphatase 1 (PTPMT1, Q8WUK0); 1-acyl-sn-glycerol-3-phosphate acyltransferase epsilon (AGPAT5, Q9NUQ2)

Metabolites
Anteisotridecanoyl-CoA; CDP-DG(a-13:0/i-21:0); CDP-DG(i-20:0/i-12:0); CL(a-13:0/i-21:0/i-20:0/i-12:0); Coenzyme A; Cytidine monophosphate; Cytidine triphosphate; Dihydroxyacetone phosphate; Glycerol 3-phosphate; Hydrogen Ion; Isoheneicosanoyl-CoA; LPA(a-13:0/0:0); NAD; NADH; PA(a-13:0/i-21:0); PG(a-13:0/i-21:0); PGP(a-13:0/i-21:0); Phosphate; Pyrophosphate; Water

References
PMID 16678169, PMID 21173190, PMID 22409430, PMID 18238778, PMID 16460752, PMID 24549054, PMID 7772607, PMID 14702039, PMID 17974005